A KEGG organism pathway
Organism: Klebsiella pneumoniae subsp. pneumoniae 1084 (serotype K1) (Prokaryotes > Bacteria > Enterobacteria > Klebsiella)
Derived from the reference map by orthology, which does not show that the pathway is active here.

Reaction sequence 1
1) Catechol => cis,cis-Muconate. Catechol + Oxygen <=> cis,cis-Muconate (R00817, EC 1.13.11.1). Catalysed by catechol 1,2-dioxygenase: A79E_2372.
2) cis,cis-Muconate <=> (S)-5-Oxo-2,5-dihydrofuran-2-acetate (R06989, EC 5.5.1.1). Catalysed by muconate cycloisomerase: A79E_2370.
3) (S)-5-Oxo-2,5-dihydrofuran-2-acetate <=> 2-Oxo-2,3-dihydrofuran-5-acetate (R06990, EC 5.3.3.4). Catalysed by muconolactone D-isomerase: A79E_2371.
4) 2-Oxo-2,3-dihydrofuran-5-acetate => 3-Oxoadipate. 2-Oxo-2,3-dihydrofuran-5-acetate + H2O <=> 3-Oxoadipate (R02991, EC 3.1.1.24). Catalysed by 3-oxoadipate enol-lactonase: A79E_2691.

Further reactions
Cyclohexane-1-carboxylate => trans-4-Hydroxycyclohexanecarboxylate. Cyclohexane-1-carboxylate + 2 Reduced ferredoxin + Oxygen + 2 H+ <=> trans-4-Hydroxycyclohexanecarboxylate + 2 Oxidized ferredoxin + H2O (R13327, EC 1.14.15.40). Catalysed by ferredoxin, 2Fe-2S: A79E_1245.
2-Hydroxy-2,4-pentadienoate => 4-Hydroxy-2-oxopentanoate. 2-Hydroxy-2,4-pentadienoate + H2O <=> 4-Hydroxy-2-oxopentanoate (R02601, EC 4.2.1.80). Catalysed by 2-keto-4-pentenoate hydratase: A79E_2125.
4-Hydroxy-2-oxopentanoate => Acetaldehyde + Pyruvate. Acetaldehyde + Pyruvate <=> 4-Hydroxy-2-oxopentanoate (R00750, EC 4.1.3.39). Catalysed by 4-hydroxy 2-oxovalerate aldolase: A79E_2127.
Acetaldehyde <=> Acetyl-CoA. Acetaldehyde + CoA + NAD+ <=> Acetyl-CoA + NADH + H+ (R00228, EC 1.2.1.10). Catalysed by acetaldehyde dehydrogenase: A79E_2126.
2-Hydroxymuconate <=> gamma-Oxalocrotonate (R03966, EC 5.3.2.6). Catalysed by 4-oxalocrotonate tautomerase: A79E_2356.
3-Oxoadipate => 3-Oxoadipyl-CoA. Succinyl-CoA + 3-Oxoadipate <=> Succinate + 3-Oxoadipyl-CoA (R02990, EC 2.8.3.6). Catalysed by 3-oxoadipate CoA-transferase, alpha subunit: A79E_2695; 3-oxoadipate CoA-transferase, beta subunit: A79E_2694.
3-Oxoadipyl-CoA => Succinyl-CoA + Acetyl-CoA. Succinyl-CoA + Acetyl-CoA <=> CoA + 3-Oxoadipyl-CoA (R00829, EC 2.3.1.16, 2.3.1.174). Catalysed by acetyl-CoA acyltransferase: A79E_4848, A79E_1377; 3-oxoadipyl-CoA thiolase: A79E_2693.
3,4-Dihydroxybenzoate => 3-Carboxy-cis,cis-muconate. 3,4-Dihydroxybenzoate + Oxygen <=> 3-Carboxy-cis,cis-muconate (R01631, EC 1.13.11.3). Catalysed by protocatechuate 3,4-dioxygenase, alpha subunit: A79E_2299; protocatechuate 3,4-dioxygenase, beta subunit: A79E_2300.
3-Carboxy-cis,cis-muconate => 2-Carboxy-2,5-dihydro-5-oxofuran-2-acetate. 2-Carboxy-2,5-dihydro-5-oxofuran-2-acetate <=> 3-Carboxy-cis,cis-muconate (R03307, EC 5.5.1.2). Catalysed by 3-carboxy-cis,cis-muconate cycloisomerase: A79E_2692.
2-Carboxy-2,5-dihydro-5-oxofuran-2-acetate <=> 2-Oxo-2,3-dihydrofuran-5-acetate. 2-Carboxy-2,5-dihydro-5-oxofuran-2-acetate <=> 2-Oxo-2,3-dihydrofuran-5-acetate + CO2 (R03470, EC 4.1.1.44). Catalysed by 4-carboxymuconolactone decarboxylase: A79E_2690, A79E_4951, A79E_0793, A79E_2583.
Parapyruvate => Pyruvate. Parapyruvate <=> 2 Pyruvate (R00008, EC 4.1.3.17). Catalysed by 4-hydroxy-4-methyl-2-oxoglutarate aldolase: A79E_0059.
4-Hydroxybenzoate <=> 3,4-Dihydroxybenzoate. 4-Hydroxybenzoate + Oxygen + NADPH + H+ <=> 3,4-Dihydroxybenzoate + NADP+ + H2O (R01298, EC 1.14.13.2). Catalysed by p-hydroxybenzoate 3-monooxygenase: A79E_4333.
3-Hydroxypimeloyl-CoA => 3-Oxopimeloyl-CoA. 3-Hydroxypimeloyl-CoA + NAD+ <=> 3-Oxopimeloyl-CoA + NADH + H+ (R05305, EC 1.1.1.35). Catalysed by 3-hydroxyacyl-CoA dehydrogenase / enoyl-CoA hydratase / 3-hydroxybutyryl-CoA epimerase: A79E_1378; 3-hydroxyacyl-CoA dehydrogenase / enoyl-CoA hydratase / 3-hydroxybutyryl-CoA epimerase / enoyl-CoA isomerase: A79E_4847.
3-Oxopimeloyl-CoA => Glutaryl-CoA. 3-Oxopimeloyl-CoA + CoA <=> Glutaryl-CoA + Acetyl-CoA (R05586, EC 2.3.1.16). Catalysed by acetyl-CoA acyltransferase: A79E_4848, A79E_1377.
Crotonoyl-CoA => (S)-3-Hydroxybutanoyl-CoA. (S)-3-Hydroxybutanoyl-CoA <=> Crotonoyl-CoA + H2O (R03026, EC 4.2.1.17). Catalysed by enoyl-CoA hydratase: A79E_2765; 3-hydroxyacyl-CoA dehydrogenase / enoyl-CoA hydratase / 3-hydroxybutyryl-CoA epimerase: A79E_1378; 3-hydroxyacyl-CoA dehydrogenase / enoyl-CoA hydratase / 3-hydroxybutyryl-CoA epimerase / enoyl-CoA isomerase: A79E_4847.
(S)-3-Hydroxybutanoyl-CoA => Acetoacetyl-CoA. (S)-3-Hydroxybutanoyl-CoA + NADP+ <=> Acetoacetyl-CoA + NADPH + H+ (R01976, EC 1.1.1.157). Catalysed by 3-hydroxybutyryl-CoA dehydrogenase: A79E_2196, A79E_2763.
Acetoacetyl-CoA => Acetyl-CoA. 2 Acetyl-CoA <=> CoA + Acetoacetyl-CoA (R00238, EC 2.3.1.16, 2.3.1.9). Catalysed by acetyl-CoA C-acetyltransferase: A79E_0838, A79E_2197, A79E_2528; acetyl-CoA acyltransferase: A79E_4848, A79E_1377.
Glutaconyl-1-CoA => Crotonoyl-CoA. Glutaconyl-1-CoA <=> Crotonoyl-CoA + CO2 (R03028, EC 1.3.8.6, 7.2.4.5). Catalysed by carboxybiotin decarboxylase: A79E_0477.
(1E)-4-Oxobut-1-ene-1,2,4-tricarboxylate => 4-Carboxy-4-hydroxy-2-oxoadipate. 4-Carboxy-4-hydroxy-2-oxoadipate <=> (1E)-4-Oxobut-1-ene-1,2,4-tricarboxylate + H2O (R04478, EC 4.2.1.83). Catalysed by 4-oxalomesaconate hydratase: A79E_0058.
4-Carboxy-4-hydroxy-2-oxoadipate <=> Oxaloacetate + Pyruvate (R00350, EC 4.1.3.17). Catalysed by 4-hydroxy-4-methyl-2-oxoglutarate aldolase: A79E_0059.
(1E)-4-Oxobut-1-ene-1,2,4-tricarboxylate <=> (1E,3E)-4-Hydroxybuta-1,3-diene-1,2,4-tricarboxylate (R07839, EC 5.3.2.8). Catalysed by 4-oxalomesaconate tautomerase: A79E_0060.
Benzoate => (1R,6S)-1,6-Dihydroxycyclohexa-2,4-diene-1-carboxylate. Benzoate + NADH + H+ + Oxygen <=> (1R,6S)-1,6-Dihydroxycyclohexa-2,4-diene-1-carboxylate + NAD+ (R05621, EC 1.14.12.10). Catalysed by benzoate/toluate 1,2-dioxygenase subunit alpha: A79E_2373; benzoate/toluate 1,2-dioxygenase subunit beta: A79E_2374; benzoate/toluate 1,2-dioxygenase reductase component: A79E_2375.
(1R,6S)-1,6-Dihydroxycyclohexa-2,4-diene-1-carboxylate => Catechol. (1R,6S)-1,6-Dihydroxycyclohexa-2,4-diene-1-carboxylate + NAD+ <=> Catechol + NADH + CO2 + H+ (R00813, EC 1.3.1.25). Catalysed by dihydroxycyclohexadiene carboxylate dehydrogenase: A79E_2376.
Benzoate => (1R,6S)-1,6-Dihydroxycyclohexa-2,4-diene-1-carboxylate. Benzoate + NADPH + H+ + Oxygen <=> (1R,6S)-1,6-Dihydroxycyclohexa-2,4-diene-1-carboxylate + NADP+ (R05622, EC 1.14.12.10). Catalysed by benzoate/toluate 1,2-dioxygenase subunit alpha: A79E_2373; benzoate/toluate 1,2-dioxygenase subunit beta: A79E_2374; benzoate/toluate 1,2-dioxygenase reductase component: A79E_2375.
2,6-Dihydroxybenzoate => Resorcinol. 2,6-Dihydroxybenzoate <=> Resorcinol + CO2 (R11353, EC 4.1.1.103). Catalysed by gamma-resorcylate decarboxylase: A79E_4910.

This pathway is Benzoate degradation - Klebsiella pneumoniae subsp. pneumoniae 1084 (serotype K1).
KEGG pathway kpp00362
Class: Metabolism > Xenobiotics biodegradation and metabolism

Modules complete in this genome
Benzoate degradation, benzoate => catechol / methylbenzoate => methylcatechol (M00551)
Catechol ortho-cleavage, catechol => 3-oxoadipate (M00568)
